1343071.3 (emmamglass/ProbioticsAndWomensHealth): Toluene degradation
Organism: Acinetobacter nosocomialis M2
7 reactions and 12 genes.
The model file names no subsystems; reactions are grouped by the subsystem or pathway that their identifiers have in BiGG, VMH, KEGG or MetaCyc, so a group may be only a fragment of its pathway.
The model names genes by KEGG entries, such as xba:C7S18_18470. These are probably homologs, not this organism's own genes.

1. Dienelactone Hydrolase, EC 3.1.1.45
   2-Chloro-5-methyl-cis-dienelactone + H2O ⇌ 2-Chloro-5-methylmaleylacetate + H+  (cytosol)
   Genes: xba:C7S18_18470 or dpg:DESPIGER_0862 or abad:ABD1_17330 or srub:C2R22_03425

2. Dienelactone Hydrolase, EC 3.1.1.45
   3-Chloro-2-methylmaleylacetate + H+ → 3-Chloro-2-methyldienelactone + H2O  (cytosol)
   Genes: xba:C7S18_18470 or dpg:DESPIGER_0862 or abad:ABD1_17330 or srub:C2R22_03425

3. Toluene,NADPH:oxogen oxidoreductase (2-hydroxylating), EC 1.14.13.7
   Toluol + NADPH + O2 + H+ → o-Cresol + H2O + NADP  (cytosol)
   Genes: alc:OTEC02_12960 or abk:LX00_05890 or abk:LX00_05885 or acd:AOLE_13310 or abk:LX00_05880 or acw:A0J50_11620

4. o-Cresol,NADPH:oxogen oxidoreductase (2-hydroxylating), EC 1.14.13.7
   NADPH + O2 + H+ + o-Cresol → H2O + NADP + 3-Methylcatechol  (cytosol)
   Genes: alc:OTEC02_12960 or abk:LX00_05890 or abk:LX00_05885 or acd:AOLE_13310 or abk:LX00_05880 or acw:A0J50_11620

5. 4-Methylmuconolactone lyase (decyclizing), EC 5.5.1.1, 5.5.1.7
   4-Methylmuconolactone → H+ + 3-Methyl-cis,cis-muconate  (cytosol)
   Genes: abk:LX00_09905

6. muconate cycloisomerase, EC 5.5.1.1
   3-Methyl-cis,cis-muconate + H+ ⇌ 3-Methylmuconolactone  (cytosol)
   Genes: abk:LX00_09905

7. 4-Methylcatechol:oxygen 1,2-oxidoreductase(decyclizing), EC 1.13.11.1
   O2 + 4-Methylcatechol → 3-Methyl-cis,cis-muconate + 2 H+  (cytosol)
   Genes: ano:RR32_08620

Genes: xba:C7S18_18470, dpg:DESPIGER_0862, abad:ABD1_17330, srub:C2R22_03425, alc:OTEC02_12960, abk:LX00_05890, abk:LX00_05885, acd:AOLE_13310, abk:LX00_05880, acw:A0J50_11620, abk:LX00_09905, ano:RR32_08620